Ubiquinone and other terpenoid-quinone biosynthesis in Limosilactobacillus reuteri
Subsystem of Lactobacillus reuteri strain 105w (Tjmoutinho/Lactobacillus), a genome-scale metabolic model of Limosilactobacillus reuteri. It holds 13 reactions and 9 genes.
The model file names no subsystems; reactions are grouped by the subsystem or pathway that their identifiers have in BiGG, VMH, KEGG or MetaCyc, so a group may be only a fragment of its pathway.

- 2-Oxoglutarate + L-Tyrosine <-> L-Glutamate + p-hydroxyphenylpyruvate in the cytosol. L-Tyrosine:2-oxoglutarate aminotransferase (EC 2.6.1.1, 2.6.1.5, 2.6.1.57), encoded by 1598_._339_._peg_._1524.
- Chorismate <-> Isochorismate in the cytosol. Chorismate hydroxymutase (EC 5.4.4.2, 5.4.99.6), encoded by 1598_._339_._peg_._2214 or 1598_._339_._peg_._2214 or 1598_._339_._peg_._2214.
- 2-Oxoglutarate + H+ + Isochorismate -> CO2 + 2-Succinyl-5-enolpyruvyl-6-hydroxy-3-cyclohexene-1-carboxylate in the cytosol. 2-succinyl-5-enolpyruvyl-6-hydroxy-3-cyclohexene-1-carboxylate synthase (EC 2.2.1.9), encoded by 1598_._339_._peg_._2213.
- 2-Succinyl-5-enolpyruvyl-6-hydroxy-3-cyclohexene-1-carboxylate -> Pyruvate + SHCHC in the cytosol. 2-succinyl-6-hydroxy-2,4-cyclohexadiene-1-carboxylate synthase (EC 4.2.99.20), encoded by 1598_._339_._peg_._2212.
- SHCHC -> H2O + Succinylbenzoate in the cytosol. (1R,6R)-6-hydroxy-2-succinylcyclohexa-2,4-diene-1-carboxylate hydrolyase (2-succinylbenzoate-forming) (EC 4.2.1.113), encoded by 1598_._339_._peg_._1078 or 1598_._339_._peg_._2112 or 1598_._339_._peg_._2208.
- ATP + CoA + Succinylbenzoate -> PPi + AMP + H+ + Succinylbenzoyl-CoA in the cytosol. O-Succinylbenzoate:CoA ligase (AMP-forming) (EC 6.2.1.26), encoded by 1598_._339_._peg_._105.
- H+ + Succinylbenzoyl-CoA -> H2O + 1,4-Dihydroxy-2-naphthoyl-CoA in the cytosol. 4-(2-carboxyphenyl)-4-oxobutanoyl-CoA dehydratase (cyclizing) (EC 4.1.3.36), encoded by 1598_._339_._peg_._104.
- 4-Hydroxybenzoate + Farnesylfarnesylgeraniol -> PPi + H+ + 3-Octaprenyl-4-hydroxybenzoate in the cytosol. all-trans-octaprenyl-diphosphate:4-hydroxybenzoate 3-octaprenyltransferase (EC 2.5.1.-, 2.5.1.39), no gene assigned.
- H+ + 3-Octaprenyl-4-hydroxybenzoate -> CO2 + 2-Octaprenylphenol in the cytosol. 3-octaprenyl-4-hydroxybenzoate carboxy-lyase (EC 4.1.1.-), no gene assigned.
- S-Adenosyl-L-methionine + 2-Octaprenyl-6-hydroxyphenol -> S-Adenosyl-homocysteine + H+ + 2-Octaprenyl-6-methoxyphenol in the cytosol. S-adenosyl-L-methionine:3-(all-trans-octaprenyl)benzene-1,2-diol 2-O-methyltransferase (EC 2.1.1.222), no gene assigned.
- S-Adenosyl-L-methionine + 2-Octaprenyl-6-methoxy-1,4-benzoquinone -> S-Adenosyl-homocysteine + H+ + 2-Octaprenyl-3-methyl-6-methoxy-1,4-benzoquinone in the cytosol. rxn03397_c (EC 2.1.1.201), no gene assigned.
- NADPH + O2 + H+ + 2-Octaprenyl-3-methyl-6-methoxy-1,4-benzoquinone -> H2O + NADP + 2-Octaprenyl-3-methyl-5-hydroxy-6-methoxy-1,4-benzoquinone in the cytosol. 2-Octaprenyl-3-methyl-6-methoxy-1,4-benzoquinone ,NADPH2:oxygen oxidoreductase (EC 1.14.13.-), no gene assigned.
- S-Adenosyl-L-methionine + 2-Octaprenyl-3-methyl-5-hydroxy-6-methoxy-1,4-benzoquinone -> S-Adenosyl-homocysteine + H+ + Ubiquinone-8 in the cytosol. 3-demethylubiquinone-9 3-o-methyltransferase (EC 2.1.1.64), no gene assigned.

Genes: 1598_._339_._peg_._2212, 1598_._339_._peg_._1524, 1598_._339_._peg_._2213, 1598_._339_._peg_._104, 1598_._339_._peg_._105, 1598_._339_._peg_._2214, 1598_._339_._peg_._1078, 1598_._339_._peg_._2112, 1598_._339_._peg_._2208